AGORA2 Salmonella enterica subsp enterica serovar Thompson str 2010K 1863: Lipopolysaccharide biosynthesis
Organism: Salmonella enterica subsp enterica serovar Thompson str 2010K 1863
30 reactions and 21 genes.

1. 3-deoxy-D-manno-octulosonic-acid 8-phosphate synthease, reversible (KDOPSr), EC 2.5.1.55
   D-Arabinose 5-phosphate + Water + Phosphoenolpyruvate ⇌ 3-Deoxy-D-manno-octulosonate 8-phosphate + hydrogenphosphate  (cytosol)
   Genes: C764_RS0109350

2. 3-deoxy-manno-octulosonate-8-phosphatase (KDOPP), EC 3.1.3.45
   Water + 3-Deoxy-D-manno-octulosonate 8-phosphate → 3-Deoxy-D-manno-2-octulosonate + hydrogenphosphate  (cytosol)
   Genes: C764_RS0102825

3. 3-deoxy-manno-octulosonate cytidylyltransferase (KDOCT2), EC 2.7.7.38
   CTP + 3-Deoxy-D-manno-2-octulosonate → CMP-3-deoxy-D-manno-octulosonate + Diphosphate  (cytosol)
   Genes: C764_RS0108010

4. 3-deoxy-D-manno-octulosonic acid transferase (CDOSKT), EC 2.4.99.13
   CMP-3-deoxy-D-manno-octulosonate + KDO-lipid IV(A) ⇌ CMP + proton + KDO(2)-lipid IV(A)  (cytosol)

5. Endotoxin Synthesis (lauroyl transferase) (EDTXS1), EC 2.3.1.-
   Dodecanoyl-ACP (n-C12:0ACP) + KDO(2)-lipid IV(A) → acyl carrier protein + KDO(2)-lipid IV(A) with laurate  (cytosol)
   Genes: C764_RS0121365 or C764_RS0119930 or C764_RS0105605

6. Endotoxin Synthesis (myristoyl transferase) (EDTXS2), EC 2.3.1.-
   KDO(2)-lipid IV(A) with laurate + Myristoyl-ACP (n-C14:0ACP) → acyl carrier protein + KDO(2)-lipid (A)  (cytosol)

7. heptosyltransferase I (LPS core synthesis) (HEPT1), EC 2.4.1.-
   ADP-L-glycero-D-manno-heptose + KDO(2)-lipid (A) → ADP + proton + heptosyl-kdo2-lipidA  (cytosol)
   Genes: C764_RS0120755

8. heptosyltransferase II (LPS core synthesis) (HEPT2), EC 2.4.1.-
   ADP-L-glycero-D-manno-heptose + heptosyl-kdo2-lipidA → ADP + proton + heptosyl-heptosyl-kdo2-lipidA  (cytosol)
   Genes: C764_RS0120750

9. LPS heptose kinase I (LPS core synthesis) (HEPK1), EC 2.7.1.166
   ATP + heptosyl-heptosyl-kdo2-lipidA → ADP + proton + phospho-heptosyl-heptosyl-kdo2-lipidA  (cytosol)
   Genes: C764_RS0119850

10. heptosyltransferase III (LPS core synthesis) (HEPT3), EC 2.4.1.-
   ADP-L-glycero-D-manno-heptose + phospho-heptosyl-heptosyl-kdo2-lipidA → ADP + proton + heptosyl-phospho-heptosyl-heptosyl-kdo2-lipidA  (cytosol)
   Genes: C764_RS0119840

11. LPS heptose kinase II (LPS core synthesis) (HEPK2), EC 2.7.1.167
   ATP + heptosyl-phospho-heptosyl-heptosyl-kdo2-lipidA → ADP + proton + phospho-heptosyl-phospho-heptosyl-heptosyl-kdo2-lipidA  (cytosol)

12. 3-deoxy-D-manno-octulosonic acid transferase III (LPS core biosynthesis) (MOAT3C), EC 2.4.99.12
   CMP-3-deoxy-D-manno-octulosonate + phospho-heptosyl-phospho-heptosyl-heptosyl-kdo2-lipidA → CMP + proton + kdo-phospho-heptosyl-phospho-heptosyl-heptosyl-kdo2-lipidA  (cytosol)

13. rhamnosyltransferase I (LPS core biosynthesis) (RHAT1), EC 2.4.1.-
   dTDP-L-rhamnose + kdo-phospho-heptosyl-phospho-heptosyl-heptosyl-kdo2-lipidA → dTDP + proton + inner core oligosaccharide lipid A (E coli)  (cytosol)

14. glucosyltransferase I (LPS core synthesis) (GLCTR1), EC 2.4.1.-
   inner core oligosaccharide lipid A (E coli) + UDPglucose → glucosyl-inner core oligosaccharide lipid A + proton + UDP  (cytosol)
   Genes: C764_RS0119845

15. galactosyltransferase I (LPS core synthesis) (GALT1), EC 2.4.1.-
   glucosyl-inner core oligosaccharide lipid A + UDPglucose → galactosyl-glucosyl-inner core oligosaccharide lipid A + proton + UDP  (cytosol)
   Genes: C764_RS0119860

16. glucosyltransferase II (LPS core synthesis) (GLCTR2), EC 2.4.1.-
   galactosyl-glucosyl-inner core oligosaccharide lipid A + UDPglucose → glucosyl-galactosyl-glucosyl-inner core oligosaccharide lipid A + proton + UDP  (cytosol)
   Genes: C764_RS25550

17. glucosyltransferase III (LPS core synthesis) (GLCTR3), EC 2.4.1.-
   glucosyl-galactosyl-glucosyl-inner core oligosaccharide lipid A + UDPglucose → glucosyl-glucosyl-galactosyl-glucosyl-inner core oligosaccharide lipid A + proton + UDP  (cytosol)

18. heptosyltransferase IV (LPS core synthesis) (HEPT4), EC 2.4.1.56
   ADP-L-glycero-D-manno-heptose + glucosyl-glucosyl-galactosyl-glucosyl-inner core oligosaccharide lipid A → ADP + core oligosaccharide lipid A + proton  (cytosol)
   Genes: C764_RS0120765

19. 3-deoxy-D-manno-octulosonic acid transferase (MOAT), EC 2.4.99.12
   CMP-3-deoxy-D-manno-octulosonate + 2,3,23-Tetrakis(beta-hydroxymyristoyl)-D-glucosaminyl-1,6-beta-D-glucosamine 1,4-bisphosphate → CMP + proton + KDO-lipid IV(A)  (cytosol)

20. sedoheptulose 7-phosphate isomerase (reversible) (S7PIr), EC 5.3.1.-
   Sedoheptulose 7-phosphate ⇌ D-Glycero-D-manno-heptose 7-phosphate  (cytosol)

21. D-glycero-D-manno-heptose 7-phosphate kinase (GMHEPK), EC 2.7.1.167, 2.7.7.70
   ATP + D-Glycero-D-manno-heptose 7-phosphate → ADP + D-Glycero-D-manno-heptose 1,7-bisphosphate + proton  (cytosol)

22. D-glycero-D-manno-heptose 1,7-bisphosphate phosphatase (GMHEPPA), EC 3.1.3.82, 3.1.3.83
   D-Glycero-D-manno-heptose 1,7-bisphosphate + Water → D-Glycero-D-manno-heptose 1-phosphate + hydrogenphosphate  (cytosol)
   Genes: C764_RS0115965

23. D-glycero-D-manno-hepose 1-phosphate adenyltransferase (GMHEPAT), EC 2.7.1.167, 2.7.7.70
   ATP + D-Glycero-D-manno-heptose 1-phosphate + proton → ADP-D-glycero-D-manno-heptose + Diphosphate  (cytosol)

24. ADP-D-glycero-D-manno-heptose epimerase (AGMHE), EC 5.1.3.20
   ADP-D-glycero-D-manno-heptose → ADP-L-glycero-D-manno-heptose  (cytosol)
   Genes: C764_RS0120745

25. dTDP-4-dehydrorhamnose reductase, reversible (TDPDRRr), EC 1.1.1.133
   dTDP-4-dehydro-6-deoxy-L-mannose(2-) + proton + Nicotinamide adenine dinucleotide phosphate - reduced ⇌ dTDP-L-rhamnose + Nicotinamide adenine dinucleotide phosphate  (cytosol)

26. UDP-3-O-acetylglucosamine deacetylase (UHGADA), EC 3.5.1.108
   Water + UDP-3-O-(3-hydroxytetradecanoyl)-N-acetylglucosamine → Acetate + UDP-3-O-(3-hydroxytetradecanoyl)-D-glucosamine  (cytosol)
   Genes: C764_RS0108605

27. UDP-3-O-(3-hydroxymyristoyl)glucosamine acyltransferase (U23GAAT), EC 2.3.1.191
   (R)-3-Hydroxytetradecanoyl-[acyl-carrier protein] + UDP-3-O-(3-hydroxytetradecanoyl)-D-glucosamine → acyl carrier protein + proton + UDP-2,3-bis(3-hydroxytetradecanoyl)glucosamine  (cytosol)
   Genes: C764_RS0116075

28. Lipid A disaccaride synthase (LPADSS), EC 2.4.1.182
   2,3-Bis(3-hydroxytetradecanoyl)-beta-D-glucosaminyl 1-phosphate + UDP-2,3-bis(3-hydroxytetradecanoyl)glucosamine → proton + Lipid A Disaccharide + UDP  (cytosol)
   Genes: C764_RS0116060

29. Tetraacyldisaccharide 4kinase (TDSK), EC 2.7.1.130
   ATP + Lipid A Disaccharide → ADP + proton + 2,3,23-Tetrakis(beta-hydroxymyristoyl)-D-glucosaminyl-1,6-beta-D-glucosamine 1,4-bisphosphate  (cytosol)
   Genes: C764_RS0107995

30. UDP-sugar hydrolase (USHD), EC 3.6.1.45
   Water + UDP-2,3-bis(3-hydroxytetradecanoyl)glucosamine → 2 proton + 2,3-Bis(3-hydroxytetradecanoyl)-beta-D-glucosaminyl 1-phosphate + UMP  (cytosol)
   Genes: C764_RS0101390